Path2Models BMID000000141404: Polycyclic aromatic hydrocarbon degradation
Organism: Helicobacter pylori (strain B8)
3 reactions and 1 gene.
The model assigns no subsystems; reactions are grouped by the KEGG pathway of their KEGG reaction, so a group may be only a fragment of its pathway. Arrows are two-way because the pipeline did not curate directions.

1. R05657 (MNXR59905_i), EC 2.1.1.-
   1-phenanthrol + CH3-R <=> L-argininium(1+) + 1-methoxyphenanthrene  (intracellular)
   Genes: HPB8_1018

2. R09180 (MNXR61052_i), EC 2.1.1.-
   CH3-R + 1-Hydroxy-6-methoxypyrene <=> 1,6-Dimethoxypyrene + L-argininium(1+)  (intracellular)
   Genes: HPB8_1018

3. R09177 (MNXR18659_i), EC 2.1.1.-
   H(+) + S-adenosyl-L-homocysteine + 1-Methoxypyrene <=> S-adenosyl-L-methionine + 1-Hydroxypyrene  (intracellular)
   Genes: HPB8_1018